Pathway: Fatty acid metabolism - Amycolatopsis rhabdoformis
KEGG pathway arhd01212
Organism: Amycolatopsis rhabdoformis (Prokaryotes > Bacteria > Actinomycetota > Amycolatopsis)
Projected from a reference pathway through KEGG orthologs, so not all of it need apply to this organism.
Only part of this genome's gene assignments is listed here.
Class: Pathway map

beta-Oxidation (module M00087, complete in this genome):
1. Palmitoyl-CoA => trans-Hexadec-2-enoyl-CoA. Palmitoyl-CoA + FAD <=> trans-Hexadec-2-enoyl-CoA + FADH2 (R01279, EC 1.3.3.6, 1.3.8.7). Catalysed by acyl-CoA oxidase: VSH64_29755; acyl-CoA dehydrogenase: VSH64_22170, VSH64_31815, VSH64_45930.
2. trans-Hexadec-2-enoyl-CoA <=> (S)-3-Hydroxyhexadecanoyl-CoA. (S)-3-Hydroxyhexadecanoyl-CoA <=> trans-Hexadec-2-enoyl-CoA + H2O (R04738, EC 4.2.1.17). Catalysed by enoyl-CoA hydratase: VSH64_06600, VSH64_27500, VSH64_46215; 3-hydroxyacyl-CoA dehydrogenase / enoyl-CoA hydratase / 3-hydroxybutyryl-CoA epimerase: VSH64_28870.
3. (S)-3-Hydroxyhexadecanoyl-CoA <=> 3-Oxopalmitoyl-CoA. (S)-3-Hydroxyhexadecanoyl-CoA + NAD+ <=> 3-Oxopalmitoyl-CoA + NADH + H+ (R04737, EC 1.1.1.35). Catalysed by 3-hydroxyacyl-CoA dehydrogenase / enoyl-CoA hydratase / 3-hydroxybutyryl-CoA epimerase: VSH64_28870.
4. 3-Oxopalmitoyl-CoA <=> Tetradecanoyl-CoA + Acetyl-CoA. Tetradecanoyl-CoA + Acetyl-CoA <=> CoA + 3-Oxopalmitoyl-CoA (R03991, EC 2.3.1.16). Catalysed by acetyl-CoA acyltransferase: VSH64_02505.
5. Tetradecanoyl-CoA => trans-Tetradec-2-enoyl-CoA. Tetradecanoyl-CoA + FAD <=> trans-Tetradec-2-enoyl-CoA + FADH2 (R03990, EC 1.3.3.6, 1.3.8.7). Catalysed by acyl-CoA oxidase: VSH64_29755; acyl-CoA dehydrogenase: VSH64_22170, VSH64_31815, VSH64_45930.
6. trans-Tetradec-2-enoyl-CoA <=> (S)-3-Hydroxytetradecanoyl-CoA. (S)-3-Hydroxytetradecanoyl-CoA <=> trans-Tetradec-2-enoyl-CoA + H2O (R04740, EC 4.2.1.17). Catalysed by enoyl-CoA hydratase: VSH64_06600, VSH64_27500, VSH64_46215; 3-hydroxyacyl-CoA dehydrogenase / enoyl-CoA hydratase / 3-hydroxybutyryl-CoA epimerase: VSH64_28870.
7. (S)-3-Hydroxytetradecanoyl-CoA <=> 3-Oxotetradecanoyl-CoA. (S)-3-Hydroxytetradecanoyl-CoA + NAD+ <=> 3-Oxotetradecanoyl-CoA + NADH (R04739, EC 1.1.1.35). Catalysed by 3-hydroxyacyl-CoA dehydrogenase / enoyl-CoA hydratase / 3-hydroxybutyryl-CoA epimerase: VSH64_28870.
8. 3-Oxotetradecanoyl-CoA <=> Lauroyl-CoA + Acetyl-CoA. Lauroyl-CoA + Acetyl-CoA <=> CoA + 3-Oxotetradecanoyl-CoA (R03858, EC 2.3.1.16). Catalysed by acetyl-CoA acyltransferase: VSH64_02505.
9. Lauroyl-CoA => 2-trans-Dodecenoyl-CoA. Lauroyl-CoA + FAD <=> 2-trans-Dodecenoyl-CoA + FADH2 (R03857, EC 1.3.3.6, 1.3.8.7). Catalysed by acyl-CoA oxidase: VSH64_29755; acyl-CoA dehydrogenase: VSH64_22170, VSH64_31815, VSH64_45930.
10. 2-trans-Dodecenoyl-CoA <=> (S)-3-Hydroxydodecanoyl-CoA. (S)-3-Hydroxydodecanoyl-CoA <=> 2-trans-Dodecenoyl-CoA + H2O (R04170, EC 4.2.1.17). Catalysed by enoyl-CoA hydratase: VSH64_06600, VSH64_27500, VSH64_46215; 3-hydroxyacyl-CoA dehydrogenase / enoyl-CoA hydratase / 3-hydroxybutyryl-CoA epimerase: VSH64_28870.
11. (S)-3-Hydroxydodecanoyl-CoA <=> 3-Oxododecanoyl-CoA. (S)-3-Hydroxydodecanoyl-CoA + NAD+ <=> 3-Oxododecanoyl-CoA + NADH + H+ (R04741, EC 1.1.1.35). Catalysed by 3-hydroxyacyl-CoA dehydrogenase / enoyl-CoA hydratase / 3-hydroxybutyryl-CoA epimerase: VSH64_28870.
12. 3-Oxododecanoyl-CoA <=> Decanoyl-CoA + Acetyl-CoA. Decanoyl-CoA + Acetyl-CoA <=> CoA + 3-Oxododecanoyl-CoA (R04742, EC 2.3.1.16). Catalysed by acetyl-CoA acyltransferase: VSH64_02505.
13. Decanoyl-CoA => trans-Dec-2-enoyl-CoA. Decanoyl-CoA + FAD <=> trans-Dec-2-enoyl-CoA + FADH2 (R04754, EC 1.3.3.6, 1.3.8.7). Catalysed by acyl-CoA oxidase: VSH64_29755; acyl-CoA dehydrogenase: VSH64_22170, VSH64_31815, VSH64_45930.
14. trans-Dec-2-enoyl-CoA <=> (S)-Hydroxydecanoyl-CoA. (S)-Hydroxydecanoyl-CoA <=> trans-Dec-2-enoyl-CoA + H2O (R04744, EC 4.2.1.17). Catalysed by enoyl-CoA hydratase: VSH64_06600, VSH64_27500, VSH64_46215; 3-hydroxyacyl-CoA dehydrogenase / enoyl-CoA hydratase / 3-hydroxybutyryl-CoA epimerase: VSH64_28870.
15. (S)-Hydroxydecanoyl-CoA <=> 3-Oxodecanoyl-CoA. Reaction R04743.
16. 3-Oxodecanoyl-CoA <=> Octanoyl-CoA + Acetyl-CoA. Octanoyl-CoA + Acetyl-CoA <=> CoA + 3-Oxodecanoyl-CoA (R03778, EC 2.3.1.16). Catalysed by acetyl-CoA acyltransferase: VSH64_02505.
17. Octanoyl-CoA => trans-Oct-2-enoyl-CoA. Octanoyl-CoA + FAD <=> trans-Oct-2-enoyl-CoA + FADH2 (R03777, EC 1.3.3.6, 1.3.8.7). Catalysed by acyl-CoA oxidase: VSH64_29755; acyl-CoA dehydrogenase: VSH64_22170, VSH64_31815, VSH64_45930.
18. trans-Oct-2-enoyl-CoA <=> (S)-3-Hydroxyoctanoyl-CoA. (S)-3-Hydroxyoctanoyl-CoA <=> trans-Oct-2-enoyl-CoA + H2O (R04746, EC 4.2.1.17). Catalysed by enoyl-CoA hydratase: VSH64_06600, VSH64_27500, VSH64_46215; 3-hydroxyacyl-CoA dehydrogenase / enoyl-CoA hydratase / 3-hydroxybutyryl-CoA epimerase: VSH64_28870.
19. (S)-3-Hydroxyoctanoyl-CoA <=> 3-Oxooctanoyl-CoA. (S)-3-Hydroxyoctanoyl-CoA + NAD+ <=> 3-Oxooctanoyl-CoA + NADH + H+ (R04745, EC 1.1.1.35). Catalysed by 3-hydroxyacyl-CoA dehydrogenase / enoyl-CoA hydratase / 3-hydroxybutyryl-CoA epimerase: VSH64_28870.
20. 3-Oxooctanoyl-CoA <=> Hexanoyl-CoA + Acetyl-CoA. Hexanoyl-CoA + Acetyl-CoA <=> CoA + 3-Oxooctanoyl-CoA (R04747, EC 2.3.1.16). Catalysed by acetyl-CoA acyltransferase: VSH64_02505.
21. Hexanoyl-CoA => trans-Hex-2-enoyl-CoA. Hexanoyl-CoA + FAD <=> trans-Hex-2-enoyl-CoA + FADH2 (R04751, EC 1.3.3.6, 1.3.8.7). Catalysed by acyl-CoA oxidase: VSH64_29755; acyl-CoA dehydrogenase: VSH64_22170, VSH64_31815, VSH64_45930.
22. trans-Hex-2-enoyl-CoA <=> (S)-Hydroxyhexanoyl-CoA. (S)-Hydroxyhexanoyl-CoA <=> trans-Hex-2-enoyl-CoA + H2O (R04749, EC 4.2.1.17). Catalysed by enoyl-CoA hydratase: VSH64_06600, VSH64_27500, VSH64_46215; 3-hydroxyacyl-CoA dehydrogenase / enoyl-CoA hydratase / 3-hydroxybutyryl-CoA epimerase: VSH64_28870.
23. (S)-Hydroxyhexanoyl-CoA <=> 3-Oxohexanoyl-CoA. (S)-Hydroxyhexanoyl-CoA + NAD+ <=> 3-Oxohexanoyl-CoA + NADH + H+ (R04748, EC 1.1.1.35). Catalysed by 3-hydroxyacyl-CoA dehydrogenase / enoyl-CoA hydratase / 3-hydroxybutyryl-CoA epimerase: VSH64_28870.
24. 3-Oxohexanoyl-CoA <=> Butanoyl-CoA + Acetyl-CoA. Acetyl-CoA + Butanoyl-CoA <=> CoA + 3-Oxohexanoyl-CoA (R01177, EC 2.3.1.16, 2.3.1.9). Catalysed by acetyl-CoA C-acetyltransferase: VSH64_28875, VSH64_29875, VSH64_36320; acetyl-CoA acyltransferase: VSH64_02505.
25. Butanoyl-CoA <=> Crotonoyl-CoA. Butanoyl-CoA + FAD <=> FADH2 + Crotonoyl-CoA (R01175, EC 1.3.3.6, 1.3.8.7). Catalysed by acyl-CoA oxidase: VSH64_29755; acyl-CoA dehydrogenase: VSH64_22170, VSH64_31815, VSH64_45930.
26. Crotonoyl-CoA <=> (S)-3-Hydroxybutanoyl-CoA. (S)-3-Hydroxybutanoyl-CoA <=> Crotonoyl-CoA + H2O (R03026, EC 4.2.1.17). Catalysed by enoyl-CoA hydratase: VSH64_06600, VSH64_27500, VSH64_46215; 3-hydroxyacyl-CoA dehydrogenase / enoyl-CoA hydratase / 3-hydroxybutyryl-CoA epimerase: VSH64_28870.
27. (S)-3-Hydroxybutanoyl-CoA <=> Acetoacetyl-CoA. (S)-3-Hydroxybutanoyl-CoA + NAD+ <=> Acetoacetyl-CoA + NADH + H+ (R01975, EC 1.1.1.35). Catalysed by 3-hydroxyacyl-CoA dehydrogenase / enoyl-CoA hydratase / 3-hydroxybutyryl-CoA epimerase: VSH64_28870.
28. Acetoacetyl-CoA <=> Acetyl-CoA. 2 Acetyl-CoA <=> CoA + Acetoacetyl-CoA (R00238, EC 2.3.1.16, 2.3.1.9). Catalysed by acetyl-CoA C-acetyltransferase: VSH64_28875, VSH64_29875, VSH64_36320; acetyl-CoA acyltransferase: VSH64_02505.

Further reactions:
- Acetoacetyl-[acp] => (3R)-3-Hydroxybutanoyl-[acyl-carrier protein]. (3R)-3-Hydroxybutanoyl-[acyl-carrier protein] + NADP+ <=> Acetoacetyl-[acp] + NADPH + H+ (R04533, EC 1.1.1.100). Catalysed by 3-oxoacyl-[acyl-carrier protein] reductase: VSH64_44745.
- 3-Oxohexanoyl-[acp] => (3R)-3-Hydroxyhexanoyl-[acyl-carrier protein]. (3R)-3-Hydroxyhexanoyl-[acyl-carrier protein] + NADP+ <=> 3-Oxohexanoyl-[acp] + NADPH + H+ (R04953, EC 1.1.1.100). Catalysed by 3-oxoacyl-[acyl-carrier protein] reductase: VSH64_44745.
- 3-Oxooctanoyl-[acp] => (3R)-3-Hydroxyoctanoyl-[acyl-carrier protein]. (3R)-3-Hydroxyoctanoyl-[acyl-carrier protein] + NADP+ <=> 3-Oxooctanoyl-[acp] + NADPH + H+ (R04536, EC 1.1.1.100). Catalysed by 3-oxoacyl-[acyl-carrier protein] reductase: VSH64_44745.
- 3-Oxodecanoyl-[acp] => (3R)-3-Hydroxydecanoyl-[acyl-carrier protein]. (3R)-3-Hydroxydecanoyl-[acyl-carrier protein] + NADP+ <=> 3-Oxodecanoyl-[acp] + NADPH (R04534, EC 1.1.1.100). Catalysed by 3-oxoacyl-[acyl-carrier protein] reductase: VSH64_44745.
- 3-Oxododecanoyl-[acp] => (3R)-3-Hydroxydodecanoyl-[acyl-carrier protein]. (3R)-3-Hydroxydodecanoyl-[acyl-carrier protein] + NADP+ <=> 3-Oxododecanoyl-[acp] + NADPH + H+ (R04964, EC 1.1.1.100). Catalysed by 3-oxoacyl-[acyl-carrier protein] reductase: VSH64_44745.
- 3-Oxotetradecanoyl-[acp] => (3R)-3-Hydroxytetradecanoyl-[acyl-carrier protein]. (3R)-3-Hydroxytetradecanoyl-[acyl-carrier protein] + NADP+ <=> 3-Oxotetradecanoyl-[acp] + NADPH + H+ (R04566, EC 1.1.1.100). Catalysed by 3-oxoacyl-[acyl-carrier protein] reductase: VSH64_44745.
- 3-Oxohexadecanoyl-[acp] => (3R)-3-Hydroxypalmitoyl-[acyl-carrier protein]. (3R)-3-Hydroxypalmitoyl-[acyl-carrier protein] + NADP+ <=> 3-Oxohexadecanoyl-[acp] + NADPH + H+ (R04543, EC 1.1.1.100). Catalysed by 3-oxoacyl-[acyl-carrier protein] reductase: VSH64_44745.
- (6Z,9Z,12Z,15Z,18Z,21Z)-Tetracosahexaenoyl-CoA => (2E,6Z,9Z,12Z,15Z,18Z,21Z)-Tetracosaheptaenoyl-CoA. (6Z,9Z,12Z,15Z,18Z,21Z)-Tetracosahexaenoyl-CoA + Oxygen <=> (2E,6Z,9Z,12Z,15Z,18Z,21Z)-Tetracosaheptaenoyl-CoA + Hydrogen peroxide (R07934, EC 1.3.3.6). Catalysed by acyl-CoA oxidase: VSH64_29755.
- (6Z,9Z,12Z,15Z,18Z)-Tetracosapentaenoyl-CoA => (2E,6Z,9Z,12Z,15Z,18Z)-Tetracosahexaenoyl-CoA. (6Z,9Z,12Z,15Z,18Z)-Tetracosapentaenoyl-CoA + Oxygen <=> (2E,6Z,9Z,12Z,15Z,18Z)-Tetracosahexaenoyl-CoA + Hydrogen peroxide (R07950, EC 1.3.3.6). Catalysed by acyl-CoA oxidase: VSH64_29755.
- Acetyl-CoA => Malonyl-CoA. ATP + Acetyl-CoA + HCO3- <=> ADP + Orthophosphate + Malonyl-CoA (R00742, EC 6.4.1.2). Catalysed by acetyl-CoA carboxylase, biotin carboxylase subunit: VSH64_14150; acetyl-CoA carboxylase biotin carboxyl carrier protein: VSH64_14155; acetyl-CoA/propionyl-CoA/long-chain acyl-CoA carboxylase, biotin carboxylase, biotin carboxyl carrier protein: VSH64_15110, VSH64_42260.
- 3-Oxostearoyl-[acp] => (3R)-3-Hydroxyoctadecanoyl-[acyl-carrier protein]. 3-Oxostearoyl-[acp] + NADPH + H+ <=> (3R)-3-Hydroxyoctadecanoyl-[acyl-carrier protein] + NADP+ (R07763, EC 1.1.1.100). Catalysed by 3-oxoacyl-[acyl-carrier protein] reductase: VSH64_44745.

Modules complete in this genome:
- beta-Oxidation (M00087)

Related pathways:
- Citrate cycle (TCA cycle)
